One subsystem of 749219.3 (emmamglass/PATHGENN), a genome-scale metabolic model of Moraxella catarrhalis RH4: 3 reactions and 3 genes.
The model file names no subsystems; reactions are grouped by the subsystem or pathway that their identifiers have in BiGG, VMH, KEGG or MetaCyc, so a group may be only a fragment of its pathway.
Identifiers like mct:MCR_1809 are KEGG genes, often of other species, which seem to stand in for this genome's matching genes.

1. GALU, EC 2.7.7.9
   Glucose-1-phosphate + UTP <=> UDP-glucose + PPi  (cytosol)
   Genes: mct:MCR_1809

2. 2,5-dioxopentanoate:NADP+ 5-oxidoreductase, EC 1.2.1.26, 1.2.1.3
   2,5-Dioxopentanoate + H2O + NADP <=> NADPH + 2-Oxoglutarate + 2 H+  (cytosol)
   Genes: sld:T261_0279

3. D-Altronate:NAD+ 3-oxidoreductase, EC 1.1.1.58
   D-Altronate + NAD <=> D-Tagaturonate + NADH + H+  (cytosol)
   Genes: sbu:SpiBuddy_3010

Subsystem: Pentose and glucuronate interconversions